One subsystem of EMBL GEMs Methylobacterium populi BJ001, a genome-scale metabolic model of Methylobacterium populi BJ001: 5 reactions and 4 genes.
The model file names no subsystems; reactions are grouped by the subsystem or pathway that their identifiers have in BiGG, VMH, KEGG or MetaCyc, so a group may be only a fragment of its pathway.

reaction | equation | compartment | EC | gene rule | PMID
Arginase | L-Arginine + H2O => Urea + L Ornithine | cytosol | 3.5.3.1 | rocF | -
Ornithine carbamoyltransferase | Carbamoyl phosphate + L Ornithine <=> L-Citrulline + H+ + Phosphate | cytosol | 2.1.3.3 | argF | -
Imidazoleglycerol phosphate dehydratase | D-erythro-1-(Imidazol-4-yl)glycerol 3-phosphate + H+ => H2O + 3-(Imidazol-4-yl)-2-oxopropyl phosphate | cytosol | 4.2.1.19 | hisB | -
Histidinol phosphate transaminase | L-Glutamate + 3-(Imidazol-4-yl)-2-oxopropyl phosphate => 2-Oxoglutarate + H+ + L-Histidinol phosphate | cytosol | 2.6.1.9 | hisC | -
5 deoxyribos 5 ylhomocysteinase | H2O + S-Ribosyl-L-homocysteine => L-Homocysteine + D-Ribose | cytosol | 4.4.1.21 | - | -

Genes: rocF, hisC, hisB, argF

Subsystem: Amino acids and related molecules